methylglyoxal degradation III in an organism or community that the file does not name
Subsystem of azospira_genomic (mishakula-group/community_sampling), a genome-scale metabolic model of an organism or community that the file does not name. It holds 26 reactions and 2 genes.
The model file names no subsystems; reactions are grouped by the subsystem or pathway that their identifiers have in BiGG, VMH, KEGG or MetaCyc, so a group may be only a fragment of its pathway.

reaction | equation | compartment | EC | gene rule | PMID
oryzae_ALCD19_oryzae_c: Glycerol:NAD+ oxidoreductase | NAD0 [oryzae_c] + Glycerol0 [oryzae_c] + 0.01 oryzae_ALCD19_oryzae_c upper bound [fraction_reaction] ⇌ H+0 [oryzae_c] + NADH0 [oryzae_c] + D-Glyceraldehyde0 [oryzae_c] + 0.01 oryzae_ALCD19_oryzae_c lower bound [fraction_reaction] | several | 1.1.1.1 | oryzae_NC_016616_1_2241610_2242659 or oryzae_NC_016616_1_2369822_2368815 | -
oryzae_ALCD19y_oryzae_c: Glycerol:NADP+ oxidoreductase | NADP0 [oryzae_c] + Glycerol0 [oryzae_c] + 0.01 oryzae_ALCD19y_oryzae_c upper bound [fraction_reaction] ⇌ H+0 [oryzae_c] + NADPH0 [oryzae_c] + D-Glyceraldehyde0 [oryzae_c] + 0.01 oryzae_ALCD19y_oryzae_c lower bound [fraction_reaction] | several | 1.1.1.2 | oryzae_NC_016616_1_2241610_2242659 | -
oryzae_XYLR_oryzae_c: xylitol:NADP+ oxidoreductase | NADP0 [oryzae_c] + Xylitol0 [oryzae_c] + 0.01 oryzae_XYLR_oryzae_c upper bound [fraction_reaction] ⇌ H+0 [oryzae_c] + NADPH0 [oryzae_c] + Xylose0 [oryzae_c] + 0.01 oryzae_XYLR_oryzae_c lower bound [fraction_reaction] | several | 1.1.1.21, 1.1.1.139 | oryzae_NC_016616_1_2241610_2242659 | -
oryzae_rxn01290_oryzae_c0_oryzae_c: L-Arabitol:NAD+ 1-oxidoreductase | NAD0 [oryzae_c] + L-Lyxitol0 [oryzae_c] + 0.01 oryzae_rxn01290_oryzae_c0_oryzae_c upper bound [fraction_reaction] ⇌ H+0 [oryzae_c] + NADH0 [oryzae_c] + L-Arabinose0 [oryzae_c] + 0.01 oryzae_rxn01290_oryzae_c0_oryzae_c lower bound [fraction_reaction] | several | 1.1.1.21, 1.1.1.139 | oryzae_NC_016616_1_2241610_2242659 | -
oryzae_rxn01291_oryzae_c0_oryzae_c: L-Arabitol:NADP+ 1-oxidoreductase | NADP0 [oryzae_c] + L-Lyxitol0 [oryzae_c] + 0.01 oryzae_rxn01291_oryzae_c0_oryzae_c upper bound [fraction_reaction] ⇌ H+0 [oryzae_c] + NADPH0 [oryzae_c] + L-Arabinose0 [oryzae_c] + 0.01 oryzae_rxn01291_oryzae_c0_oryzae_c lower bound [fraction_reaction] | several | 1.1.1.21, 1.1.1.139 | oryzae_NC_016616_1_2241610_2242659 | -
oryzae_rxn01310_oryzae_c0_oryzae_c: D-Glucitol:NADP+ 1-oxidoreductase | NADP0 [oryzae_c] + Sorbitol0 [oryzae_c] + 0.01 oryzae_rxn01310_oryzae_c0_oryzae_c upper bound [fraction_reaction] ⇌ H+0 [oryzae_c] + D-Glucose0 [oryzae_c] + NADPH0 [oryzae_c] + 0.01 oryzae_rxn01310_oryzae_c0_oryzae_c lower bound [fraction_reaction] | several | 1.1.1.21, 1.1.1.139 | oryzae_NC_016616_1_2241610_2242659 | -
oryzae_LALDD2_oryzae_c: (R)-Lactaldehyde:NAD+ oxidoreductase | NAD0 [oryzae_c] + D-Lactaldehyde0 [oryzae_c] + 0.01 oryzae_LALDD2_oryzae_c upper bound [fraction_reaction] ⇌ H+0 [oryzae_c] + NADH0 [oryzae_c] + 2-Oxopropanal0 [oryzae_c] + 0.01 oryzae_LALDD2_oryzae_c lower bound [fraction_reaction] | several | 1.1.1.21, 1.1.1.139 | oryzae_NC_016616_1_2241610_2242659 | -
oryzae_ALCD22_L_oryzae_c: Lactaldehyde:NAD+ 1-oxidoreductase | NAD0 [oryzae_c] + L-Lactaldehyde0 [oryzae_c] + 0.01 oryzae_ALCD22_L_oryzae_c upper bound [fraction_reaction] ⇌ H+0 [oryzae_c] + NADH0 [oryzae_c] + 2-Oxopropanal0 [oryzae_c] + 0.01 oryzae_ALCD22_L_oryzae_c lower bound [fraction_reaction] | several | 1.1.1.21, 1.1.1.139 | oryzae_NC_016616_1_2241610_2242659 | -
oryzae_rxn01879_oryzae_c0_oryzae_c: Propane-1,2-diol:NAD+ 1-oxidoreductase | NADP0 [oryzae_c] + 1,2-Propanediol0 [oryzae_c] + 0.01 oryzae_rxn01879_oryzae_c0_oryzae_c upper bound [fraction_reaction] ⇌ H+0 [oryzae_c] + NADPH0 [oryzae_c] + L-Lactaldehyde0 [oryzae_c] + 0.01 oryzae_rxn01879_oryzae_c0_oryzae_c lower bound [fraction_reaction] | several | 1.1.1.21, 1.1.1.139 | oryzae_NC_016616_1_2241610_2242659 | -
oryzae_rxn06252_oryzae_c0_oryzae_c: Alditol:NAD+ 1-oxidoreductase | NAD0 [oryzae_c] + Alditol0 [oryzae_c] + 0.01 oryzae_rxn06252_oryzae_c0_oryzae_c upper bound [fraction_reaction] ⇌ H+0 [oryzae_c] + NADH0 [oryzae_c] + Aldose0 [oryzae_c] + 0.01 oryzae_rxn06252_oryzae_c0_oryzae_c lower bound [fraction_reaction] | several | 1.1.1.21, 1.1.1.139 | oryzae_NC_016616_1_2241610_2242659 | -
oryzae_rxn06253_oryzae_c0_oryzae_c: Alditol:NADP+ 1-oxidoreductase | NADP0 [oryzae_c] + Alditol0 [oryzae_c] + 0.01 oryzae_rxn06253_oryzae_c0_oryzae_c upper bound [fraction_reaction] ⇌ H+0 [oryzae_c] + NADPH0 [oryzae_c] + Aldose0 [oryzae_c] + 0.01 oryzae_rxn06253_oryzae_c0_oryzae_c lower bound [fraction_reaction] | several | 1.1.1.21, 1.1.1.139 | oryzae_NC_016616_1_2241610_2242659 | -
oryzae_rxn11551_oryzae_c0_oryzae_c: galactitol:NAD+ 1-oxidoreductase | H+0 [oryzae_c] + NADH0 [oryzae_c] + Galactose0 [oryzae_c] + 0.01 oryzae_rxn11551_oryzae_c0_oryzae_c upper bound [fraction_reaction] ⇌ NAD0 [oryzae_c] + Dulcose0 [oryzae_c] + 0.01 oryzae_rxn11551_oryzae_c0_oryzae_c lower bound [fraction_reaction] | several | 1.1.1.21, 1.1.1.139 | oryzae_NC_016616_1_2241610_2242659 | -
oryzae_GALOR_oryzae_c: galactitol:NADP+ 1-oxidoreductase | H+0 [oryzae_c] + NADPH0 [oryzae_c] + Galactose0 [oryzae_c] + 0.01 oryzae_GALOR_oryzae_c upper bound [fraction_reaction] ⇌ NADP0 [oryzae_c] + Dulcose0 [oryzae_c] + 0.01 oryzae_GALOR_oryzae_c lower bound [fraction_reaction] | several | 1.1.1.21, 1.1.1.139 | oryzae_NC_016616_1_2241610_2242659 | -
oryzae_rxn15122_oryzae_c0_oryzae_c: galactitol:NAD+ 1-oxidoreductase | H+0 [oryzae_c] + NADH0 [oryzae_c] + beta D-Galactose0 [oryzae_c] + 0.01 oryzae_rxn15122_oryzae_c0_oryzae_c upper bound [fraction_reaction] ⇌ NAD0 [oryzae_c] + Dulcose0 [oryzae_c] + 0.01 oryzae_rxn15122_oryzae_c0_oryzae_c lower bound [fraction_reaction] | several | 1.1.1.21, 1.1.1.139 | oryzae_NC_016616_1_2241610_2242659 | -
oryzae_rxn15123_oryzae_c0_oryzae_c: galactitol:NAD+ 1-oxidoreductase | H+0 [oryzae_c] + NADH0 [oryzae_c] + Galactose0 [oryzae_c] + 0.01 oryzae_rxn15123_oryzae_c0_oryzae_c upper bound [fraction_reaction] ⇌ NAD0 [oryzae_c] + Dulcose0 [oryzae_c] + 0.01 oryzae_rxn15123_oryzae_c0_oryzae_c lower bound [fraction_reaction] | several | 1.1.1.21, 1.1.1.139 | oryzae_NC_016616_1_2241610_2242659 | -
oryzae_rxn15126_oryzae_c0_oryzae_c: galactitol:NADP+ 1-oxidoreductase | H+0 [oryzae_c] + NADPH0 [oryzae_c] + beta D-Galactose0 [oryzae_c] + 0.01 oryzae_rxn15126_oryzae_c0_oryzae_c upper bound [fraction_reaction] ⇌ NADP0 [oryzae_c] + Dulcose0 [oryzae_c] + 0.01 oryzae_rxn15126_oryzae_c0_oryzae_c lower bound [fraction_reaction] | several | 1.1.1.21, 1.1.1.139 | oryzae_NC_016616_1_2241610_2242659 | -
oryzae_rxn15127_oryzae_c0_oryzae_c: galactitol:NADP+ 1-oxidoreductase | H+0 [oryzae_c] + NADPH0 [oryzae_c] + Galactose0 [oryzae_c] + 0.01 oryzae_rxn15127_oryzae_c0_oryzae_c upper bound [fraction_reaction] ⇌ NADP0 [oryzae_c] + Dulcose0 [oryzae_c] + 0.01 oryzae_rxn15127_oryzae_c0_oryzae_c lower bound [fraction_reaction] | several | 1.1.1.21, 1.1.1.139 | oryzae_NC_016616_1_2241610_2242659 | -
oryzae_rxn15189_oryzae_c0_oryzae_c: xylitol:NADP+ oxidoreductase | NADP0 [oryzae_c] + Xylitol0 [oryzae_c] + 0.01 oryzae_rxn15189_oryzae_c0_oryzae_c upper bound [fraction_reaction] ⇌ H+0 [oryzae_c] + NADPH0 [oryzae_c] + alpha-D-Xylose0 [oryzae_c] + 0.01 oryzae_rxn15189_oryzae_c0_oryzae_c lower bound [fraction_reaction] | several | 1.1.1.21, 1.1.1.139 | oryzae_NC_016616_1_2241610_2242659 | -
oryzae_rxn15190_oryzae_c0_oryzae_c: xylitol:NADP+ oxidoreductase | NADP0 [oryzae_c] + Xylitol0 [oryzae_c] + 0.01 oryzae_rxn15190_oryzae_c0_oryzae_c upper bound [fraction_reaction] ⇌ H+0 [oryzae_c] + NADPH0 [oryzae_c] + beta-D-Xylose0 [oryzae_c] + 0.01 oryzae_rxn15190_oryzae_c0_oryzae_c lower bound [fraction_reaction] | several | 1.1.1.21, 1.1.1.139 | oryzae_NC_016616_1_2241610_2242659 | -
oryzae_rxn15238_oryzae_c0_oryzae_c: L-Arabitol:NAD+ 1-oxidoreductase | NAD0 [oryzae_c] + L-Lyxitol0 [oryzae_c] + 0.01 oryzae_rxn15238_oryzae_c0_oryzae_c upper bound [fraction_reaction] ⇌ H+0 [oryzae_c] + NADH0 [oryzae_c] + beta-L-Arabinose0 [oryzae_c] + 0.01 oryzae_rxn15238_oryzae_c0_oryzae_c lower bound [fraction_reaction] | several | 1.1.1.21, 1.1.1.139 | oryzae_NC_016616_1_2241610_2242659 | -
oryzae_rxn15240_oryzae_c0_oryzae_c: L-Arabitol:NADP+ 1-oxidoreductase | NADP0 [oryzae_c] + L-Lyxitol0 [oryzae_c] + 0.01 oryzae_rxn15240_oryzae_c0_oryzae_c upper bound [fraction_reaction] ⇌ H+0 [oryzae_c] + NADPH0 [oryzae_c] + beta-L-Arabinose0 [oryzae_c] + 0.01 oryzae_rxn15240_oryzae_c0_oryzae_c lower bound [fraction_reaction] | several | 1.1.1.21, 1.1.1.139 | oryzae_NC_016616_1_2241610_2242659 | -
oryzae_rxn15239_oryzae_c0_oryzae_c: L-Arabitol:NAD+ 1-oxidoreductase | NAD0 [oryzae_c] + L-Lyxitol0 [oryzae_c] + 0.01 oryzae_rxn15239_oryzae_c0_oryzae_c upper bound [fraction_reaction] ⇌ H+0 [oryzae_c] + NADH0 [oryzae_c] + alpha-L-Arabinose0 [oryzae_c] + 0.01 oryzae_rxn15239_oryzae_c0_oryzae_c lower bound [fraction_reaction] | several | 1.1.1.21, 1.1.1.139 | oryzae_NC_016616_1_2241610_2242659 | -
oryzae_rxn15241_oryzae_c0_oryzae_c: L-Arabitol:NADP+ 1-oxidoreductase | NADP0 [oryzae_c] + L-Lyxitol0 [oryzae_c] + 0.01 oryzae_rxn15241_oryzae_c0_oryzae_c upper bound [fraction_reaction] ⇌ H+0 [oryzae_c] + NADPH0 [oryzae_c] + alpha-L-Arabinose0 [oryzae_c] + 0.01 oryzae_rxn15241_oryzae_c0_oryzae_c lower bound [fraction_reaction] | several | 1.1.1.21, 1.1.1.139 | oryzae_NC_016616_1_2241610_2242659 | -
oryzae_rxn15341_oryzae_c0_oryzae_c: Lactaldehyde:NAD+ 1-oxidoreductase | NAD0 [oryzae_c] + L-Lactaldehyde0 [oryzae_c] + 0.01 oryzae_rxn15341_oryzae_c0_oryzae_c upper bound [fraction_reaction] ⇌ H+0 [oryzae_c] + NADH0 [oryzae_c] + 2-Oxopropanal0 [oryzae_c] + 0.01 oryzae_rxn15341_oryzae_c0_oryzae_c lower bound [fraction_reaction] | several | 1.1.1.21, 1.1.1.139 | oryzae_NC_016616_1_2241610_2242659 | -
oryzae_rxn15345_oryzae_c0_oryzae_c: Propane-1,2-diol:NAD+ 1-oxidoreductase | NADP0 [oryzae_c] + (S)-Propane-1,2-diol0 [oryzae_c] + 0.01 oryzae_rxn15345_oryzae_c0_oryzae_c upper bound [fraction_reaction] ⇌ H+0 [oryzae_c] + NADPH0 [oryzae_c] + L-Lactaldehyde0 [oryzae_c] + 0.01 oryzae_rxn15345_oryzae_c0_oryzae_c lower bound [fraction_reaction] | several | 1.1.1.21, 1.1.1.139 | oryzae_NC_016616_1_2241610_2242659 | -
oryzae_rxn15346_oryzae_c0_oryzae_c: Propane-1,2-diol:NAD+ 1-oxidoreductase | NADP0 [oryzae_c] + (R)-1,2-Propanediol0 [oryzae_c] + 0.01 oryzae_rxn15346_oryzae_c0_oryzae_c upper bound [fraction_reaction] ⇌ H+0 [oryzae_c] + NADPH0 [oryzae_c] + D-Lactaldehyde0 [oryzae_c] + 0.01 oryzae_rxn15346_oryzae_c0_oryzae_c lower bound [fraction_reaction] | several | 1.1.1.21, 1.1.1.139 | oryzae_NC_016616_1_2241610_2242659 | -